Pyruvate metabolism in Sulfurovum lithotrophicum
Subsystem of KBase model GCF_000987835.1, a genome-scale metabolic model of Sulfurovum lithotrophicum. It holds 7 reactions and 7 genes.
The model file names no subsystems; reactions are grouped by the subsystem or pathway that their identifiers have in BiGG, VMH, KEGG or MetaCyc, so a group may be only a fragment of its pathway.

1. (S)-Malate:(acceptor) oxidoreductase, EC 1.1.5.4
   FAD + H+ + L-Malate ⇌ Oxaloacetate + FADH2  (cytosol)
   Genes: YH65_RS06125
   KEGG R01257

2. oxaloacetate carboxy-lyase (pyruvate-forming), EC 1.1.1.38, 1.1.1.40, 4.1.1.112
   Oxaloacetate + H+ ⇌ CO2 + Pyruvate  (cytosol)
   Genes: YH65_RS06490 or YH65_RS06480
   KEGG R00217

3. (R)-Lactate:ferricytochrome-c 2-oxidoreductase, EC 1.1.2.4
   2 Cytochrome c3+ + D-Lactate ⇌ Pyruvate + 2 H+ + 2 Cytochrome c2+  (cytosol)
   Genes: YH65_RS04925
   KEGG R00197

4. ATP:pyruvate,water phosphotransferase, EC 2.7.9.2
   H2O + ATP + Pyruvate → Phosphate + AMP + Phosphoenolpyruvate + 3 H+  (cytosol)
   Genes: YH65_RS05885
   KEGG R00199

5. (R)-Lactate:NAD+ oxidoreductase, EC 1.1.1.28
   NAD + D-Lactate ⇌ NADH + Pyruvate + H+  (cytosol)
   Genes: YH65_RS04925
   KEGG R00704

6. Acetyl phosphate phosphohydrolase, EC 3.6.1.7
   H2O + Acetylphosphate → Phosphate + Acetate + H+  (cytosol)
   Genes: YH65_RS03860
   KEGG R00317

7. (S)-Malate:NADP+ oxidoreductase(oxaloacetate-decarboxylating), EC 1.1.1.40
   NADP + L-Malate → NADPH + CO2 + Pyruvate  (cytosol)
   Genes: YH65_RS08575
   KEGG R00216

Genes: YH65_RS06125, YH65_RS04925, YH65_RS05885, YH65_RS06490, YH65_RS06480, YH65_RS03860, YH65_RS08575